AGORA2 Staphylococcus aureus subsp aureus CIG1835: Purine catabolism
Organism: Staphylococcus aureus subsp aureus CIG1835
10 reactions and 9 genes.

1. 5aizc decarboxylase, EC 4.1.1.21
   5-amino-1-(5-phospho-D-ribosyl)imidazole-4-carboxylate + H+ => 5-amino-1-(5-phospho-D-ribosyl)imidazole + CO2  (cytosol)
   Genes: (DH60_RS09790 and DH60_RS09795) or DH60_RS09795 or DH60_RS09790
   MetaNetX MNXR81638

2. adenosine hydrolase, EC 3.2.2.8
   Adenosine + H2O => Adenine + D-ribose  (cytosol)
   Genes: DH60_RS06425
   MetaNetX MNXR68287

3. Purine-Nucleoside Phosphorylase (Deoxyadenosine), EC 2.4.2.1
   2-deoxyadenosine + phosphate <=> 2-Deoxy-D-ribose 1-phosphate + Adenine  (cytosol)
   Genes: DH60_RS0102845 or DH60_RS05930
   Rhea 27745; KEGG R02557; MetaNetX MNXR103344

4. Purine-Nucleoside Phosphorylase (Deoxyguanosine), EC 2.4.2.1, 2.4.2.4
   Deoxyguanosine + phosphate <=> 2-Deoxy-D-ribose 1-phosphate + Guanine  (cytosol)
   Genes: DH60_RS0102845 or DH60_RS05930
   Rhea 27741; KEGG R01969; MetaNetX MNXR103346

5. Purine-Nucleoside Phosphorylase (Deoxyinosine), EC 2.4.2.1, 2.4.2.4
   Deoxyinosine + phosphate <=> 2-Deoxy-D-ribose 1-phosphate + Hypoxanthine  (cytosol)
   Genes: DH60_RS0102845 or DH60_RS05930
   Rhea 27753; KEGG R02748; MetaNetX MNXR103348

6. Purine-Nucleoside Phosphorylase (Inosine), EC 2.4.2.1, 2.4.2.15
   Inosine + phosphate <=> Hypoxanthine + alpha-D-Ribose 1-phosphate  (cytosol)
   Genes: DH60_RS05930 or DH60_RS0102845
   Rhea 27649; KEGG R01863; MetaNetX MNXR103347

7. Purine-Nucleoside Phosphorylase (Guanosine), EC 2.4.2.1, 2.4.2.15
   Guanosine + phosphate <=> Guanine + alpha-D-Ribose 1-phosphate  (cytosol)
   Genes: DH60_RS0102845 or DH60_RS05930
   Rhea 13236; KEGG R02147; MetaNetX MNXR103345

8. 5-Nucleotidase (IMP), EC 3.1.3.5, 3.1.3.99
   H2O + IMP => Inosine + phosphate  (cytosol)
   Genes: DH60_RS05505
   Rhea 27721; KEGG R01126; MetaNetX MNXR102030

9. xanthine phosphoribosyltransferase, EC 2.4.2.22, 2.4.2.8
   5-Phospho-alpha-D-ribose 1-diphosphate + Xanthine => Diphosphate + Xanthosine 5-phosphate  (cytosol)
   Genes: 931441.3.600.peg
   KEGG R02142; MetaNetX MNXR105243

10. Xanthine phosphoribosyltransferase, reversible, EC 2.4.2.22, 2.4.2.8
   Diphosphate + Xanthosine 5-phosphate <=> 5-Phospho-alpha-D-ribose 1-diphosphate + Xanthine  (cytosol)
   Genes: DH60_RS15035 or DH60_RS07135
   MetaNetX MNXR70076

Genes: DH60_RS09790, DH60_RS09795, DH60_RS06425, DH60_RS05505, DH60_RS0102845, DH60_RS05930, 931441.3.600.peg, DH60_RS15035, DH60_RS07135